199.901 (emmamglass/PATHGENN): Valine, leucine and isoleucine biosynthesis
Organism: Campylobacter concisus
16 reactions and 9 genes.
The model file names no subsystems; reactions are grouped by the subsystem or pathway that their identifiers have in BiGG, VMH, KEGG or MetaCyc, so a group may be only a fragment of its pathway.
The model names genes by KEGG entries, such as cco:CCC13826_2194. These are probably homologs, not this organism's own genes.

- D-Citramalate ⇌ H2O + Citraconate in the cytosol. (R)-2-Methylmalate Hydro-Lyase (EC 4.2.1.35), encoded by cco:CCC13826_2194 or cco:CCC13826_0035.
- Citraconate + H2O ⇌ D-erythro-3-Methylmalate in the cytosol. 2-methylmaleate hydratase, encoded by cco:CCC13826_2194 or cco:CCC13826_0035.
- NAD + D-erythro-3-Methylmalate → NADH + CO2 + 2-Oxobutyrate in the cytosol. (2R,3S)-3-methylmalate:NAD+ oxidoreductase (EC 1.1.1.85), encoded by cco:CCC13826_0036.
- Pyruvate + H+ + 2-Oxobutyrate ⇌ CO2 + 2-Aceto-2-hydroxybutanoate in the cytosol. Acetolactate Synthase (EC 2.2.1.6), encoded by cco:CCC13826_0140 or cco:CCC13826_0139.
- 2-Aceto-2-hydroxybutanoate ⇌ (R)-3-Hydroxy-3-methyl-2-oxopentanoate in the cytosol. (S)-2-Aceto-2-hydroxybutanoate:NADP+ oxidoreductase (isomerizing) (EC 1.1.1.86, 5.4.99.3), encoded by cco:CCC13826_2003.
- 2,3-Dihydroxy-3-methylvalerate + NADP ⇌ NADPH + H+ + (R)-3-Hydroxy-3-methyl-2-oxopentanoate in the cytosol. (R)-2,3-Dihydroxy-3-methylpentanoate:NADP+ oxidoreductase (EC 1.1.1.86), encoded by cco:CCC13826_2003.
- 3-Isopropylmalate ⇌ H2O + 2-Isopropylmaleate in the cytosol. Isopropylmalate Isomerase (EC 4.2.1.33), encoded by cco:CCC13826_2194 or cco:CCC13826_0035.
- 2-Isopropylmalate ⇌ 2-Isopropylmaleate + H2O in the cytosol. Isopropylmalate Isomerase (EC 4.2.1.33), encoded by cco:CCC13826_2194 or cco:CCC13826_0035.
- 2 Pyruvate + H+ → CO2 + (2S)-2-hydroxy-2-methyl-3-oxobutanoate in the cytosol. (S)-2-acetolactate pyruvate-lyase (carboxylating) (EC 2.2.1.6, 4.1.3.18), encoded by cco:CCC13826_0140 or cco:CCC13826_0139.
- NADPH + H+ + (2S)-2-hydroxy-2-methyl-3-oxobutanoate ⇌ (2R)-2,3-dihydroxy-3-methylbutanoate + NADP in the cytosol. (R)-2,3-Dihydroxy-3-methylbutanoate:NADP+ oxidoreductase (isomerizing) (EC 1.1.1.86), encoded by cco:CCC13826_2003.
- (2R)-2,3-dihydroxy-3-methylbutanoate → H2O + 3-Methyl-2-oxobutanoate in the cytosol. (R)-2,3-Dihydroxy-3-methylbutanoate hydro-lyase (EC 4.2.1.9), encoded by ccoc:CCON33237_1799.
- H2O + Acetyl-CoA + 3-Methyl-2-oxobutanoate → CoA + H+ + 2-Isopropylmalate in the cytosol. 2-Isopropylmalate Synthase (EC 2.3.3.13, 4.1.3.12), encoded by cco:CCC13826_0438 or cco:CCC13826_1049.
- (2S)-2-hydroxy-2-methyl-3-oxobutanoate ⇌ 2-Oxo-3-hydroxyisovalerate in the cytosol. (S)-2-Acetolactate methylmutase (EC 1.1.1.86, 5.4.99.3), encoded by cco:CCC13826_2003.
- NADP + 2,3-Dihydroxy-isovalerate ⇌ NADPH + H+ + 2-Oxo-3-hydroxyisovalerate in the cytosol. (R)-2,3-Dihydroxy-3-methylbutanoate:NADP+ oxidoreductase (EC 1.1.1.86), encoded by cco:CCC13826_2003.
- 2,3-Dihydroxy-3-methylvalerate → H2O + 3MOP in the cytosol. Dihydroxy-Acid Dehydratase (EC 4.2.1.9), encoded by ccoc:CCON33237_1799.
- NAD + 3-Isopropylmalate ⇌ 2-isopropyl-3-oxosuccinate + NADH + H+ in the cytosol. (2R,3S)-3-isopropylmalate:NAD+ oxidoreductase (EC 1.1.1.85), encoded by cco:CCC13826_0036.